One subsystem of Lactobacillus salivarius strain 01M14315 (Tjmoutinho/Lactobacillus), a genome-scale metabolic model of Ligilactobacillus salivarius: 12 reactions and 14 genes.
The model file names no subsystems; reactions are grouped by the subsystem or pathway that their identifiers have in BiGG, VMH, KEGG or MetaCyc, so a group may be only a fragment of its pathway.

1. Succinate-semialdehyde:NADP+ oxidoreductase, EC 1.2.1.16, 1.2.1.79
   H2O + NADP + 4-Oxobutanoate => NADPH + Succinate + 2 H+  (cytosol)
   Genes: 1624__SBML_DOTHSBML_DOT__peg_._1039

2. N-Acetyl-L-aspartate amidohydrolase, EC 3.5.1.15
   H2O + N-Acetyl-L-aspartate <=> Acetate + L-Aspartate  (cytosol)
   Genes: 1624__SBML_DOTHSBML_DOT__peg_._1281

3. L-Aspartate:ammonia ligase (AMP-forming), EC 6.3.1.1, 6.3.5.4
   ATP + NH3 + L-Aspartate => PPi + AMP + 2 H+ + L-Asparagine  (cytosol)
   Genes: 1624__SBML_DOTHSBML_DOT__peg_._775

4. L-Asparagine amidohydrolase, EC 3.5.1.1, 3.5.1.38
   H2O + L-Asparagine => NH3 + L-Aspartate  (cytosol)
   Genes: 1624__SBML_DOTHSBML_DOT__peg_._1060 or 1624__SBML_DOTHSBML_DOT__peg_._960

5. L-Aspartate:2-oxoglutarate aminotransferase, EC 2.6.1.1
   2-Oxoglutarate + L-Aspartate <=> L-Glutamate + Oxaloacetate  (cytosol)
   Genes: 1624__SBML_DOTHSBML_DOT__peg_._1270 or 1624__SBML_DOTHSBML_DOT__peg_._1928 or 1624__SBML_DOTHSBML_DOT__peg_._511

6. L-Glutamate:ammonia ligase (ADP-forming), EC 6.3.1.2
   ATP + NH3 + L-Glutamate => ADP + Phosphate + L-Glutamine + H+  (cytosol)
   Genes: 1624__SBML_DOTHSBML_DOT__peg_._380

7. L-Glutamate:NADP+ oxidoreductase (deaminating), EC 1.4.1.3, 1.4.1.4
   H2O + NADP + L-Glutamate <=> NADPH + NH3 + 2-Oxoglutarate + H+  (cytosol)
   Genes: 1624__SBML_DOTHSBML_DOT__peg_._1038

8. L-Citrulline:L-aspartate ligase (AMP-forming), EC 6.3.4.5
   ATP + L-Aspartate + Citrulline <=> PPi + AMP + 2 H+ + L-Argininosuccinate  (cytosol)
   Genes: 1624__SBML_DOTHSBML_DOT__peg_._134

9. 2-(Nomega-L-arginino)succinate arginine-lyase (fumarate-forming), EC 4.3.2.1
   L-Argininosuccinate <=> L-Arginine + Fumarate  (cytosol)
   Genes: 1624__SBML_DOTHSBML_DOT__peg_._133

10. Succinate-semialdehyde:NAD+ oxidoreductase, EC 1.2.1.16, 1.2.1.24
   H2O + NAD + 4-Oxobutanoate => NADH + Succinate + 2 H+  (cytosol)
   Genes: 1624__SBML_DOTHSBML_DOT__peg_._1039

11. Carbon-dioxide:ammonia ligase (ADP-forming,carbamate-phosphorylating), EC 6.3.4.16, 6.3.4.16-
   H2O + 2 ATP + CO2 + NH3 <=> 2 ADP + Phosphate + 3 H+ + Carbamoylphosphate  (cytosol)
   Genes: 1624__SBML_DOTHSBML_DOT__peg_._167

12. L-Alanine:NAD+ oxidoreductase (deaminating), EC 1.4.1.1
   H2O + NAD + L-Alanine <=> NADH + NH3 + Pyruvate + H+  (cytosol)
   Genes: 1624__SBML_DOTHSBML_DOT__peg_._1662

Genes: 1624__SBML_DOTHSBML_DOT__peg_._1039, 1624__SBML_DOTHSBML_DOT__peg_._133, 1624__SBML_DOTHSBML_DOT__peg_._1281, 1624__SBML_DOTHSBML_DOT__peg_._775, 1624__SBML_DOTHSBML_DOT__peg_._380, 1624__SBML_DOTHSBML_DOT__peg_._167, 1624__SBML_DOTHSBML_DOT__peg_._1038, 1624__SBML_DOTHSBML_DOT__peg_._1662, 1624__SBML_DOTHSBML_DOT__peg_._1270, 1624__SBML_DOTHSBML_DOT__peg_._1928, 1624__SBML_DOTHSBML_DOT__peg_._511, 1624__SBML_DOTHSBML_DOT__peg_._134, 1624__SBML_DOTHSBML_DOT__peg_._1060, 1624__SBML_DOTHSBML_DOT__peg_._960

Subsystem: Alanine, aspartate and glutamate metabolism